Cardiolipin Biosynthesis CL(11:0/16:0/18:0/25:0) (SMP0184686, PW186378)

Organism: Homo sapiens
Category: Metabolite Pathway / Metabolic

Summary
Cardiolipin (CL) is an important component of the inner mitochondrial membrane where it constitutes about 20% of the total lipid composition. It is essential for the optimal function of numerous enzymes that are involved in mitochondrial energy metabolism (Wikipedia). Cardiolipin biosynthesis occurs mainly in the mitochondria, but there also exists an alternative synthesis route for CDP-diacylglycerol that takes place in the endoplasmic reticulum. This second route may supplement this pathway. All membrane-localized enzymes are coloured dark green in the image. First, dihydroxyacetone phosphate (or glycerone phosphate) from glycolysis is used by the cytosolic enzyme glycerol-3-phosphate dehydrogenase [NAD(+)] to synthesize sn-glycerol 3-phosphate. Second, the mitochondrial outer membrane enzyme glycerol-3-phosphate acyltransferase esterifies an acyl-group to the sn-1 position of sn-glycerol 3-phosphate to form 1-acyl-sn-glycerol 3-phosphate (lysophosphatidic acid or LPA). Third, the enzyme 1-acyl-sn-glycerol-3-phosphate acyltransferase converts LPA into phosphatidic acid (PA or 1,2-diacyl-sn-glycerol 3-phosphate) by esterifying an acyl-group to the sn-2 position of the glycerol backbone. PA is then transferred to the inner mitochondrial membrane to continue cardiolipin synthesis. Fourth, magnesium-dependent phosphatidate cytidylyltransferase catalyzes the conversion of PA into CDP-diacylglycerol. Fifth, CDP-diacylglycerol--glycerol-3-phosphate 3-phosphatidyltransferase synthesizes phosphatidylglycerophosphate (PGP). Sixth, phosphatidylglycerophosphatase and protein-tyrosine phosphatase dephosphorylates PGP to form phosphatidylglycerol (PG). Last, cardiolipin synthase catalyzes the synthesis of cardiolipin by transferring a phosphatidyl group from a second CDP-diacylglycerol to PG. It requires a divalent metal cation cofactor.

Reactions among these elements
1. Dihydroxyacetone phosphate + NADH => Glycerol 3-phosphate + NAD; catalyst: Glycerol-3-phosphate dehydrogenase [NAD(+)], cytoplasmic (GPD1)

Proteins
Glycerol-3-phosphate dehydrogenase [NAD(+)], cytoplasmic (GPD1, P21695); 1-Acyl-sn-glycerol-3-phosphate acyltransferase epsilon (AGPAT5, Q9NUQ2); Phosphatidate cytidylyltransferase 2 (CDS2, O95674); CDP-diacylglycerol--glycerol-3-phosphate 3-phosphatidyltransferase, mitochondrial (PGS1, Q32NB8); Phosphatidylglycerophosphatase and protein-tyrosine phosphatase 1 (PTPMT1, Q8WUK0); Cardiolipin synthase (CRLS1, Q9UJA2); Glycerol-3-phosphate acyltransferase

Genes in the diagram
GPAM

Metabolites
CDP-DG(18:0/25:0); Coenzyme A; Cytidine monophosphate; Cytidine triphosphate; Dihydroxyacetone phosphate; Glycerol 3-phosphate; Hydrogen Ion; NAD; NADH; PG(16:0/16:0); Phosphate; Pyrophosphate; Undecanoyl-CoA; Water

References
PMID 16678169, PMID 21173190, PMID 22409430, PMID 16460752, PMID 24549054, PMID 7772607, PMID 14702039, PMID 17974005